A KEGG organism pathway
Organism: Prochlorococcus marinus MIT 9211 (Prokaryotes > Bacteria > Cyanobacteriota > Prochlorococcus)
Projected from a reference pathway through KEGG orthologs, so not all of it need apply to this organism.

[Reactions]
- L-Alanine <=> D-Alanine (R00401, EC 5.1.1.1). Catalysed by alanine racemase: alr (P9211_16471).
- D-Alanine => D-Alanyl-D-alanine. ATP + 2 D-Alanine <=> ADP + Orthophosphate + D-Alanyl-D-alanine (R01150, EC 6.3.2.4). Catalysed by D-alanine-D-alanine ligase: ddlA (P9211_13541).
- D-Glutamine => D-Glutamate. D-Glutamine + H2O <=> D-Glutamate + Ammonia (R01579, EC 3.5.1.2). Catalysed by phosphoribosylformylglycinamidine synthase subunit PurQ / glutaminase: P9211_09811.
- D-Glutamate => UDP-N-acetylmuramoyl-L-alanyl-D-glutamate. ATP + UDP-N-acetylmuramoyl-L-alanine + D-Glutamate <=> ADP + Orthophosphate + UDP-N-acetylmuramoyl-L-alanyl-D-glutamate (R02783, EC 6.3.2.9). Catalysed by UDP-N-acetylmuramoylalanine--D-glutamate ligase: murD (P9211_14121).
- L-Glutamate <=> D-Glutamate (R00260, EC 5.1.1.3). Catalysed by glutamate racemase: murI (P9211_10321).
- LL-2,6-Diaminoheptanedioate <=> meso-2,6-Diaminoheptanedioate (R02735, EC 5.1.1.7). Catalysed by diaminopimelate epimerase: dapF (P9211_08761).
- meso-2,6-Diaminoheptanedioate => L-Lysine. meso-2,6-Diaminoheptanedioate <=> L-Lysine + CO2 (R00451, EC 4.1.1.20). Catalysed by diaminopimelate decarboxylase: lysA (P9211_10961).

Name of this pathway: D-Amino acid metabolism - Prochlorococcus marinus MIT 9211
KEGG pathway pmj00470
Class: Metabolism > Metabolism of other amino acids
